Organism: Pseudomonas aeruginosa
Category: Metabolite Pathway / Metabolic
Propagated by homology from SMP0001228

Description
Phospholipids are membrane components in E. coli. The major phospholipids of E. coli are phosphatidylethanolamine, phosphatidylglycerol, and cardiolipin. All phospholipids contain sn-glycerol-3-phosphate esterified with fatty acids at the sn-1 and sn-2 positions. The reaction starts from a glycerone phosphate (dihydroxyacetone phosphate) produced in glycolysis. The glycerone phosphate is transformed into an sn-glycerol 3-phosphate (glycerol 3 phosphate) by NADPH-driven glycerol-3-phosphate dehydrogenase. sn-Glycerol 3-phosphate is transformed to a 1-acyl-sn-glycerol 3-phosphate (lysophosphatidic acid). This can be achieved by an sn-glycerol-3-phosphate acyltransferase that interacts either with a long-chain acyl-CoA or with an acyl-[acp]. The 1-acyl-sn-glycerol 3-phosphate is transformed into a 1,2-diacyl-sn-glycerol 3-phosphate (phosphatidic acid) through a 1-acylglycerol-3-phosphate O-acyltransferase. This compound is then converted into a CPD-diacylglycerol through a CTP phosphatidate cytididyltransferase. CPD-diacylglycerol can be transformed either into an L-1-phosphatidylserine or an L-1-phosphatidylglycerol-phosphate through a phosphatidylserine synthase or a phosphatidylglycerophosphate synthase, respectively. The L-1-phosphatidylserine transforms into L-1-phosphatidylethanolamine through a phosphatidylserine decarboxylase. On the other hand, L-1-phosphatidylglycerol-phosphate gets transformed into an L-1-phosphatidyl-glycerol through a phosphatidylglycerophosphatase. These 2 products combine to produce a cardiolipin and an ethanolamine. The L-1 phosphatidyl-glycerol can also interact with cardiolipin synthase resulting in a glycerol and a cardiolipin.

Pathway: Phospholipid Biosynthesis CL(18:1(9Z)/18:1(9Z)/19:0cycw7/16:1(9Z)) (SMP0649966)